One subsystem of AGORA2 Campylobacter jejuni subsp jejuni IA3902, a genome-scale metabolic model of Campylobacter jejuni subsp jejuni IA3902, version 2.01: 5 reactions and 1 gene.

reaction | equation | compartment | EC | gene rule | PMID
Chloramphenicol Microbiota nitroreduction | Chloramphenicol + H+ + NADPH <-> H2O + NADP+ + Nitrosochloramphenicol | cytosol | - | 567106.3.1048.peg | -
Cytochrome Cbb3 oxidase (Ubiquinol), periplasmatic | 4 H+ [cytosol] + 0.5 O2 [cytosol] + Ubiquinol-8 [cytosol] -> H2O [cytosol] + 4 H+ [periplasm] + Ubiquinone-8 [cytosol] | several | - | - | -
Clonazepam Microbiota nitroreduction | Clonazepam + 3 H+ + 3 NADPH <-> 7-Aminoclonazepam + 2 H2O + 3 NADP+ | cytosol | - | 567106.3.1048.peg | -
H+/K+ Gastric/Non-Gastric P-ATPase And ABC ATPase, periplasmatic | ATP [cytosol] + H2O [cytosol] + potassium [periplasm] -> ADP [cytosol] + H+ [periplasm] + potassium [cytosol] + phosphate [cytosol] | several | 3.6.3.10, 3.6.3.12 | - | -
Nitrazepam Microbiota nitroreduction | 3 H+ + 3 NADPH + Nitrazepam, Benzalin, Neozepam <-> 7-Amino Nitrozepam + 2 H2O + 3 NADP+ | cytosol | - | 567106.3.1048.peg | -

Subsystem: Drug metabolism